reference_database_800 (csiro/PLUM): Oxidative Phosphorylation
Organism: Pseudomonas aeruginosa PAO1
4 reactions and 13 genes.
The model file names no subsystems; reactions are grouped by the subsystem or pathway that their identifiers have in BiGG, VMH, KEGG or MetaCyc, so a group may be only a fragment of its pathway.

- 2.5 H+ [cytosol] + 0.5 O2 [cytosol] + Ubiquinol-8 [cytosol] -> H2O [cytosol] + 2.5 H+ [extracellular space] + Ubiquinone-8 [cytosol]. cytochrome oxidase bo3 (ubiquinol-8: 2.5 protons), encoded by cyoA [PA1317] and cyoB [PA1318] and cyoC [PA1319] and cyoD [PA1320] and cyoE [PA1321].
- Formate [cytosol] + 3 H+ [cytosol] + Ubiquinone-8 [cytosol] -> CO2 [cytosol] + 2 H+ [extracellular space] + Ubiquinol-8 [cytosol]. formate dehydrogenase (quinone-8: 2 protons) (EC 1.2.2.1), encoded by fdnI [PA4810] and fdnH [PA4811] and fdnG [PA4812].
- 2 H+ [cytosol] + Nitrate [cytosol] + Ubiquinol-8 [cytosol] -> Nitrite [cytosol] + H2O [cytosol] + 2 H+ [extracellular space] + Ubiquinone-8 [cytosol]. Nitrate reductase (Ubiquinol-8), encoded by napA [PA1174] or (narG [PA3875] and narH [PA3874] and narI [PA3872] and narJ [PA3873]).
- 2 Superoxide -> Hydrogen peroxide + O2 in the mitochondrion. Superoxide dismutase, no gene assigned.

Genes: cyoA, cyoB, cyoC, cyoD, cyoE, fdnI, fdnH, fdnG, napA, narG, narH, narI, narJ